Biosynthesis of cofactors - Pseudomonas alvandae SWRI17 (part 1 of 2)
KEGG pathway palv01240
Organism: Pseudomonas alvandae SWRI17 (Prokaryotes > Bacteria > other Gammaproteobacteria > Pseudomonas)
Derived from the reference map by orthology, which does not show that the pathway is active here.
Class: Pathway map

## Cobalamin biosynthesis, cobyrinate a,c-diamide => cobalamin (module M00122, complete in this genome)
Step 1: Cob(II)yrinate a,c diamide => Adenosyl cobyrinate a,c diamide. 2 ATP + 2 Cob(II)yrinate a,c diamide + [Reduced NADPH---hemoprotein reductase] <=> 2 Triphosphate + 2 Adenosyl cobyrinate a,c diamide + [Oxidized NADPH---hemoprotein reductase] (R12184, EC 2.5.1.17). Catalysed by cob(I)alamin adenosyltransferase: KSS97_06975; cob(I)alamin adenosyltransferase: cobO (KSS97_08055).
Step 2: Adenosyl cobyrinate a,c diamide => Adenosyl cobyrinate hexaamide. Adenosyl cobyrinate a,c diamide + 4 L-Glutamine + 4 ATP + 4 H2O <=> Adenosyl cobyrinate hexaamide + 4 L-Glutamate + 4 Orthophosphate + 4 ADP (R05225, EC 6.3.5.10). Catalysed by adenosylcobyric acid synthase: KSS97_08080.
Step 3: Adenosyl cobyrinate hexaamide => Adenosyl cobinamide. ATP + Adenosyl cobyrinate hexaamide + (R)-1-Aminopropan-2-ol <=> ADP + Orthophosphate + Adenosyl cobinamide (R07302, EC 6.3.1.10). Catalysed by cobalamin biosynthesis protein CobC: cobD (KSS97_08075); adenosylcobinamide-phosphate synthase: cbiB (KSS97_08070).
Step 4: Adenosyl cobinamide => Adenosyl cobinamide phosphate. Adenosyl cobinamide + ATP <=> Adenosyl cobinamide phosphate + ADP (R05221, EC 2.7.1.156). Catalysed by adenosylcobinamide kinase / adenosylcobinamide-phosphate guanylyltransferase: cobU (KSS97_08085). Alternatively: Adenosyl cobinamide + GTP <=> Adenosyl cobinamide phosphate + GDP (R06558, EC 2.7.1.156). Catalysed by adenosylcobinamide kinase / adenosylcobinamide-phosphate guanylyltransferase: cobU.
Alternative to steps 3-4: Adenosyl cobyrinate hexaamide => Adenosyl cobinamide phosphate. Adenosyl cobyrinate hexaamide + D-1-Aminopropan-2-ol O-phosphate + ATP <=> Adenosyl cobinamide phosphate + ADP + Orthophosphate (R06529, EC 6.3.1.10). Catalysed by cobalamin biosynthesis protein CobC: cobD; adenosylcobinamide-phosphate synthase: cbiB.
Step 5: Adenosyl cobinamide phosphate => Adenosine-GDP-cobinamide. Adenosyl cobinamide phosphate + GTP <=> Adenosine-GDP-cobinamide + Diphosphate (R05222, EC 2.7.7.62). Catalysed by adenosylcobinamide kinase / adenosylcobinamide-phosphate guanylyltransferase: cobU.
Step 6: New starting compound: Dimethylbenzimidazole => N1-(5-Phospho-alpha-D-ribosyl)-5,6-dimethylbenzimidazole. Nicotinate D-ribonucleotide + Dimethylbenzimidazole <=> Nicotinate + N1-(5-Phospho-alpha-D-ribosyl)-5,6-dimethylbenzimidazole + H+ (R04148, EC 2.4.2.21). Catalysed by nicotinate-nucleotide--dimethylbenzimidazole phosphoribosyltransferase: cobT (KSS97_08090).
Step 7: N1-(5-Phospho-alpha-D-ribosyl)-5,6-dimethylbenzimidazole => alpha-Ribazole. N1-(5-Phospho-alpha-D-ribosyl)-5,6-dimethylbenzimidazole + H2O <=> alpha-Ribazole + Orthophosphate (R04594, EC 3.1.3.73). Catalysed by alpha-ribazole phosphatase: KSS97_08095.
Step 8: Adenosine-GDP-cobinamide + alpha-Ribazole => Cobamide coenzyme. Cobamide coenzyme + GMP <=> Adenosine-GDP-cobinamide + alpha-Ribazole (R05223, EC 2.7.8.26). Catalysed by adenosylcobinamide-GDP ribazoletransferase: KSS97_08100.

## Pimeloyl-ACP biosynthesis, BioC-BioH pathway, malonyl-ACP => pimeloyl-ACP (module M00572, complete in this genome)
Step 1: Malonyl-[acyl-carrier protein] => Malonyl-[acp] methyl ester. S-Adenosyl-L-methionine + Malonyl-[acyl-carrier protein] <=> S-Adenosyl-L-homocysteine + Malonyl-[acp] methyl ester (R09543, EC 2.1.1.197). Catalysed by malonyl-CoA O-methyltransferase: bioC (KSS97_26630).
Step 2: Malonyl-[acp] methyl ester => 3-Ketoglutaryl-[acp] methyl ester. Malonyl-[acp] methyl ester + Malonyl-[acyl-carrier protein] <=> 3-Ketoglutaryl-[acp] methyl ester + CO2 + Acyl-carrier protein (R10115, EC 2.3.1.179, 2.3.1.41). Catalysed by 3-oxoacyl-[acyl-carrier-protein] synthase I: KSS97_03290, fabB (KSS97_08690), KSS97_15085; 3-oxoacyl-[acyl-carrier-protein] synthase II: KSS97_03275, fabF (KSS97_09055), fabF (KSS97_16580), KSS97_17820.
Step 3: 3-Ketoglutaryl-[acp] methyl ester => 3-Hydroxyglutaryl-[acp] methyl ester. 3-Ketoglutaryl-[acp] methyl ester + NADPH + H+ <=> 3-Hydroxyglutaryl-[acp] methyl ester + NADP+ (R10116, EC 1.1.1.100). Catalysed by 3-oxoacyl-[acyl-carrier protein] reductase: KSS97_02310, fabG (KSS97_03280), KSS97_04395, KSS97_07375, fabG (KSS97_09045), KSS97_09435, KSS97_15150, KSS97_17950, KSS97_18130.
Step 4: 3-Hydroxyglutaryl-[acp] methyl ester => Enoylglutaryl-[acp] methyl ester. 3-Hydroxyglutaryl-[acp] methyl ester <=> Enoylglutaryl-[acp] methyl ester + H2O (R10117, EC 4.2.1.59). Catalysed by 3-hydroxyacyl-[acyl-carrier-protein] dehydratase: fabZ (KSS97_23225).
Step 5: Enoylglutaryl-[acp] methyl ester => Glutaryl-[acp] methyl ester. Enoylglutaryl-[acp] methyl ester + NADPH + H+ <=> Glutaryl-[acp] methyl ester + NADP+ (R10118, EC 1.3.1.10). Catalysed by enoyl-[acyl-carrier protein] reductase I: KSS97_12320.
Step 6: Glutaryl-[acp] methyl ester => 3-Ketopimeloyl-[acp] methyl ester. Glutaryl-[acp] methyl ester + Malonyl-[acyl-carrier protein] <=> 3-Ketopimeloyl-[acp] methyl ester + CO2 + Acyl-carrier protein (R10119, EC 2.3.1.179, 2.3.1.41). Catalysed by 3-oxoacyl-[acyl-carrier-protein] synthase I: KSS97_03290, fabB, KSS97_15085; 3-oxoacyl-[acyl-carrier-protein] synthase II: KSS97_03275, fabF, KSS97_17820.
Step 7: 3-Ketopimeloyl-[acp] methyl ester => 3-Hydroxypimeloyl-[acp] methyl ester. 3-Ketopimeloyl-[acp] methyl ester + NADPH + H+ <=> 3-Hydroxypimeloyl-[acp] methyl ester + NADP+ (R10120, EC 1.1.1.100). Catalysed by 3-oxoacyl-[acyl-carrier protein] reductase: KSS97_02310, fabG, KSS97_04395, KSS97_07375, KSS97_09435, KSS97_15150, KSS97_17950, KSS97_18130.
Step 8: 3-Hydroxypimeloyl-[acp] methyl ester => Enoylpimeloyl-[acp] methyl ester. 3-Hydroxypimeloyl-[acp] methyl ester <=> Enoylpimeloyl-[acp] methyl ester + H2O (R10121, EC 4.2.1.59). Catalysed by 3-hydroxyacyl-[acyl-carrier-protein] dehydratase: fabZ.
Step 9: Enoylpimeloyl-[acp] methyl ester => Pimeloyl-[acyl-carrier protein] methyl ester. Enoylpimeloyl-[acp] methyl ester + NADPH + H+ <=> Pimeloyl-[acyl-carrier protein] methyl ester + NADP+ (R10122, EC 1.3.1.10). Catalysed by enoyl-[acyl-carrier protein] reductase I: KSS97_12320.
Step 10: Pimeloyl-[acyl-carrier protein] methyl ester => Pimeloyl-[acyl-carrier protein]. Pimeloyl-[acyl-carrier protein] methyl ester + H2O <=> Pimeloyl-[acyl-carrier protein] + Methanol (R09725, EC 3.1.1.85). Catalysed by pimeloyl-[acyl-carrier protein] methyl ester esterase: KSS97_26635.

## Riboflavin biosynthesis, plants and bacteria, GTP => riboflavin/FMN/FAD (module M00125, complete in this genome)
Step 1: GTP => 2,5-Diamino-6-(5-phospho-D-ribosylamino)pyrimidin-4(3H)-one. GTP + 4 H2O <=> Formate + 2,5-Diamino-6-(5-phospho-D-ribosylamino)pyrimidin-4(3H)-one + 2 Orthophosphate (R00425, EC 3.5.4.25). Catalysed by GTP cyclohydrolase II: ribA (KSS97_25790); 3,4-dihydroxy 2-butanone 4-phosphate synthase / GTP cyclohydrolase II: KSS97_12705, KSS97_25820.
Step 2: 2,5-Diamino-6-(5-phospho-D-ribosylamino)pyrimidin-4(3H)-one => 5-Amino-6-(5'-phosphoribosylamino)uracil. 2,5-Diamino-6-(5-phospho-D-ribosylamino)pyrimidin-4(3H)-one + H2O <=> 5-Amino-6-(5'-phosphoribosylamino)uracil + Ammonia (R03459, EC 3.5.4.26). Catalysed by diaminohydroxyphosphoribosylaminopyrimidine deaminase / 5-amino-6-(5-phosphoribosylamino)uracil reductase: ribD (KSS97_25830).
Step 3: 5-Amino-6-(5'-phosphoribosylamino)uracil => 5-Amino-6-(5'-phospho-D-ribitylamino)uracil. 5-Amino-6-(5'-phospho-D-ribitylamino)uracil + NADP+ <=> 5-Amino-6-(5'-phosphoribosylamino)uracil + NADPH + H+ (R03458, EC 1.1.1.193). Catalysed by diaminohydroxyphosphoribosylaminopyrimidine deaminase / 5-amino-6-(5-phosphoribosylamino)uracil reductase: ribD.
Step 4: 5-Amino-6-(5'-phospho-D-ribitylamino)uracil => 5-Amino-6-(1-D-ribitylamino)uracil. 5-Amino-6-(5'-phospho-D-ribitylamino)uracil + H2O <=> 5-Amino-6-(1-D-ribitylamino)uracil + Orthophosphate (R07280, EC 3.1.3.104). Catalysed by FMN hydrolase / 5-amino-6-(5-phospho-D-ribitylamino)uracil phosphatase: KSS97_28240.
Step 5: New starting compound: D-Ribulose 5-phosphate => L-3,4-Dihydroxybutan-2-one 4-phosphate. D-Ribulose 5-phosphate <=> L-3,4-Dihydroxybutan-2-one 4-phosphate + Formate (R07281, EC 4.1.99.12). Catalysed by 3,4-dihydroxy 2-butanone 4-phosphate synthase / GTP cyclohydrolase II: KSS97_12705, KSS97_25820.
Step 6: 5-Amino-6-(1-D-ribitylamino)uracil + L-3,4-Dihydroxybutan-2-one 4-phosphate => 6,7-Dimethyl-8-(D-ribityl)lumazine. 5-Amino-6-(1-D-ribitylamino)uracil + L-3,4-Dihydroxybutan-2-one 4-phosphate <=> 6,7-Dimethyl-8-(D-ribityl)lumazine + 2 H2O + Orthophosphate (R04457, EC 2.5.1.78). Catalysed by 6,7-dimethyl-8-ribityllumazine synthase: KSS97_07730, KSS97_18055, KSS97_18065, ribE (KSS97_25815).
Step 7: 6,7-Dimethyl-8-(D-ribityl)lumazine => Riboflavin. 2 6,7-Dimethyl-8-(D-ribityl)lumazine <=> Riboflavin + 5-Amino-6-(1-D-ribitylamino)uracil (R00066, EC 2.5.1.9). Catalysed by riboflavin synthase: KSS97_25825.
Step 8: Riboflavin => FMN. ATP + Riboflavin <=> ADP + FMN (R00549, EC 2.7.1.26). Catalysed by riboflavin kinase / FMN adenylyltransferase: ribF (KSS97_24910).
Step 9: FMN => FAD. ATP + FMN <=> Diphosphate + FAD (R00161, EC 2.7.7.2). Catalysed by riboflavin kinase / FMN adenylyltransferase: ribF.

## Ubiquinone biosynthesis, prokaryotes, chorismate (+ polyprenyl-PP) => ubiquinol (module M00117, complete in this genome)
Step 1: Chorismate <=> 4-Hydroxybenzoate. 4-Hydroxybenzoate + Pyruvate <=> Chorismate (R01302, EC 4.1.3.40). Catalysed by chorismate lyase: KSS97_00420.
Step 2: 4-Hydroxybenzoate + all-trans-Polyprenyl diphosphate => 4-Hydroxy-3-polyprenylbenzoate. all-trans-Polyprenyl diphosphate + 4-Hydroxybenzoate <=> 4-Hydroxy-3-polyprenylbenzoate + Diphosphate (R05000, EC 2.5.1.39). Catalysed by 4-hydroxybenzoate polyprenyltransferase: ubiA (KSS97_00425).
Step 3: 4-Hydroxy-3-polyprenylbenzoate => 2-Polyprenylphenol. 2-Polyprenylphenol + CO2 <=> 4-Hydroxy-3-polyprenylbenzoate (R04985, EC 4.1.1.98). Catalysed by 4-hydroxy-3-polyprenylbenzoate decarboxylase: ubiD (KSS97_28010); flavin prenyltransferase: ubiX (KSS97_25490).
Step 4: 2-Polyprenylphenol => 2-Polyprenyl-6-hydroxyphenol. 2-Polyprenylphenol + NADPH + H+ + Oxygen <=> 2-Polyprenyl-6-hydroxyphenol + NADP+ + H2O (R08768, EC 1.14.13.240). Catalysed by 2-polyprenylphenol 6-hydroxylase: KSS97_27915.
Step 5: 2-Polyprenyl-6-hydroxyphenol => 2-Polyprenyl-6-methoxyphenol. 2-Polyprenyl-6-hydroxyphenol + S-Adenosyl-L-methionine <=> 2-Polyprenyl-6-methoxyphenol + S-Adenosyl-L-homocysteine (R08769, EC 2.1.1.222). Catalysed by 2-polyprenyl-6-hydroxyphenyl methylase / 3-demethylubiquinone-9 3-methyltransferase: ubiG (KSS97_20775).
Step 6: 2-Polyprenyl-6-methoxyphenol => 2-Methoxy-6-all-trans-polyprenyl-1,4-benzoquinol. 2-Polyprenyl-6-methoxyphenol + Oxygen <=> 2-Methoxy-6-all-trans-polyprenyl-1,4-benzoquinol + H2O (R12658, EC 1.14.13.-). Catalysed by 2-octaprenyl-6-methoxyphenol hydroxylase: ubiH (KSS97_27920).
Step 7: 2-Methoxy-6-all-trans-polyprenyl-1,4-benzoquinol => 5-Methoxy-2-methyl-3-(all-trans-polyprenyl)benzene-1,4-diol. S-Adenosyl-L-methionine + 2-Methoxy-6-all-trans-polyprenyl-1,4-benzoquinol <=> S-Adenosyl-L-homocysteine + 5-Methoxy-2-methyl-3-(all-trans-polyprenyl)benzene-1,4-diol (R09737, EC 2.1.1.201). Catalysed by demethylmenaquinone methyltransferase / 2-methoxy-6-polyprenyl-1,4-benzoquinol methylase: ubiE (KSS97_03060).
Step 8: 5-Methoxy-2-methyl-3-(all-trans-polyprenyl)benzene-1,4-diol => 3-Demethylubiquinol. 5-Methoxy-2-methyl-3-(all-trans-polyprenyl)benzene-1,4-diol + Reduced acceptor + Oxygen <=> 3-Demethylubiquinol + Acceptor + H2O (R12067, EC 1.14.99.60). Catalysed by 3-demethoxyubiquinol 3-hydroxylase: coq7 (KSS97_26300).
Step 9: 3-Demethylubiquinol => Ubiquinol. S-Adenosyl-L-methionine + 3-Demethylubiquinol <=> S-Adenosyl-L-homocysteine + Ubiquinol (R12657, EC 2.1.1.64). Catalysed by 2-polyprenyl-6-hydroxyphenyl methylase / 3-demethylubiquinone-9 3-methyltransferase: ubiG.

## Ubiquinone biosynthesis, O2-independent, prokaryotes, chorismate (+ polyprenyl-PP) => ubiquinol (module M00989, complete in this genome)
Step 1: Chorismate <=> 4-Hydroxybenzoate. Reaction R01302 (KSS97_00420), as in step 1 of module M00117.
Step 2: 4-Hydroxybenzoate + all-trans-Polyprenyl diphosphate => 4-Hydroxy-3-polyprenylbenzoate. Reaction R05000 (ubiA), as in step 2 of module M00117.
Step 3: 4-Hydroxy-3-polyprenylbenzoate => 2-Polyprenylphenol. Reaction R04985 (ubiD, ubiX), as in step 3 of module M00117.
Step 4: 2-Polyprenylphenol => 2-Polyprenyl-6-hydroxyphenol. 2-Polyprenylphenol + Prephenate + Acceptor <=> 2-Polyprenyl-6-hydroxyphenol + Phenylpyruvate + CO2 + Reduced acceptor (R13439, EC 1.97.1.15). Catalysed by 2-(all-trans-polyprenyl)phenol 6-hydroxylase (prephenate) UbiU: KSS97_14510; 2-(all-trans-polyprenyl)phenol 6-hydroxylase (prephenate) UbiV: KSS97_14515.
Step 5: 2-Polyprenyl-6-hydroxyphenol => 2-Polyprenyl-6-methoxyphenol. Reaction R08769 (ubiG), as in step 5 of module M00117.
Step 6: 2-Polyprenyl-6-methoxyphenol => 2-Methoxy-6-all-trans-polyprenyl-1,4-benzoquinol. 2-Polyprenyl-6-methoxyphenol + Prephenate + Acceptor <=> 2-Methoxy-6-all-trans-polyprenyl-1,4-benzoquinol + Phenylpyruvate + CO2 + Reduced acceptor (R13440, EC 1.97.1.15). Catalysed by 2-(all-trans-polyprenyl)phenol 6-hydroxylase (prephenate) UbiU: KSS97_14510; 2-(all-trans-polyprenyl)phenol 6-hydroxylase (prephenate) UbiV: KSS97_14515.
Step 7: 2-Methoxy-6-all-trans-polyprenyl-1,4-benzoquinol => 5-Methoxy-2-methyl-3-(all-trans-polyprenyl)benzene-1,4-diol. Reaction R09737 (ubiE), as in step 7 of module M00117.
Step 8: 5-Methoxy-2-methyl-3-(all-trans-polyprenyl)benzene-1,4-diol => 3-Demethylubiquinol. 5-Methoxy-2-methyl-3-(all-trans-polyprenyl)benzene-1,4-diol + Prephenate + Acceptor <=> 3-Demethylubiquinol + Phenylpyruvate + CO2 + Reduced acceptor (R13441, EC 1.97.1.15). Catalysed by 2-(all-trans-polyprenyl)phenol 6-hydroxylase (prephenate) UbiU: KSS97_14510; 2-(all-trans-polyprenyl)phenol 6-hydroxylase (prephenate) UbiV: KSS97_14515.
Step 9: 3-Demethylubiquinol => Ubiquinol. Reaction R12657 (ubiG), as in step 9 of module M00117.

## Tetrahydrofolate biosynthesis, GTP => THF (module M00126, complete in this genome)
Step 1: GTP => Formamidopyrimidine nucleoside triphosphate. GTP + H2O <=> Formamidopyrimidine nucleoside triphosphate (R00428, EC 3.5.4.16). Catalysed by GTP cyclohydrolase IA: folE (KSS97_05650), folE (KSS97_08410); GTP cyclohydrolase IB: KSS97_00690.
Step 2: Formamidopyrimidine nucleoside triphosphate => 2,5-Diaminopyrimidine nucleoside triphosphate. Formamidopyrimidine nucleoside triphosphate + H2O <=> 2,5-Diaminopyrimidine nucleoside triphosphate + Formate (R05046, EC 3.5.4.16). Catalysed by GTP cyclohydrolase IA: folE; GTP cyclohydrolase IB: KSS97_00690.
Step 3: 2,5-Diaminopyrimidine nucleoside triphosphate <=> 2,5-Diamino-6-(5'-triphosphoryl-3',4'-trihydroxy-2'-oxopentyl)-amino-4-oxopyrimidine (R05048, EC 3.5.4.16). Catalysed by GTP cyclohydrolase IA: folE; GTP cyclohydrolase IB: KSS97_00690.
Step 4: 2,5-Diamino-6-(5'-triphosphoryl-3',4'-trihydroxy-2'-oxopentyl)-amino-4-oxopyrimidine => 7,8-Dihydroneopterin 3'-triphosphate. 7,8-Dihydroneopterin 3'-triphosphate + H2O <=> 2,5-Diamino-6-(5'-triphosphoryl-3',4'-trihydroxy-2'-oxopentyl)-amino-4-oxopyrimidine (R04639, EC 3.5.4.16). Catalysed by GTP cyclohydrolase IA: folE; GTP cyclohydrolase IB: KSS97_00690.
Step 5: 7,8-Dihydroneopterin 3'-triphosphate => Dihydroneopterin phosphate. Reaction R04638. No gene is listed for this step.
Step 6: Dihydroneopterin phosphate => 7,8-Dihydroneopterin. Reaction R04621. No gene is listed for this step.
Alternative to steps 5-6: 7,8-Dihydroneopterin 3'-triphosphate => 7,8-Dihydroneopterin. 7,8-Dihydroneopterin 3'-triphosphate + 3 H2O <=> 7,8-Dihydroneopterin + 3 Orthophosphate (R04620, EC 3.1.3.1). Catalysed by alkaline phosphatase D: KSS97_03510, KSS97_05200.
Step 7: 7,8-Dihydroneopterin => 6-(Hydroxymethyl)-7,8-dihydropterin. 7,8-Dihydroneopterin <=> Glycolaldehyde + 6-(Hydroxymethyl)-7,8-dihydropterin (R03504, EC 4.1.2.25). Catalysed by 7,8-dihydroneopterin aldolase/epimerase/oxygenase: folB (KSS97_26470).
Step 8: 6-(Hydroxymethyl)-7,8-dihydropterin => 6-Hydroxymethyl-7,8-dihydropterin diphosphate. ATP + 6-(Hydroxymethyl)-7,8-dihydropterin <=> AMP + 6-Hydroxymethyl-7,8-dihydropterin diphosphate (R03503, EC 2.7.6.3). Catalysed by 2-amino-4-hydroxy-6-hydroxymethyldihydropteridine diphosphokinase: folK (KSS97_24665), folK (KSS97_26465).
Step 9: From the product of step 7: 6-(Hydroxymethyl)-7,8-dihydropterin => Dihydropteroate. 6-(Hydroxymethyl)-7,8-dihydropterin + 4-Aminobenzoate <=> Dihydropteroate + H2O (R03066, EC 2.5.1.15). Catalysed by dihydropteroate synthase: folP (KSS97_05070).
Step 10: From the product of step 8: 6-Hydroxymethyl-7,8-dihydropterin diphosphate => Dihydropteroate. 6-Hydroxymethyl-7,8-dihydropterin diphosphate + 4-Aminobenzoate <=> Diphosphate + Dihydropteroate (R03067, EC 2.5.1.15). Catalysed by dihydropteroate synthase: folP.
Step 11: Dihydropteroate => Dihydrofolate. ATP + Dihydropteroate + L-Glutamate <=> ADP + Orthophosphate + Dihydrofolate (R02237, EC 6.3.2.12, 6.3.2.17). Catalysed by dihydrofolate synthase / folylpolyglutamate synthase: folC (KSS97_19795).
Step 12: Dihydrofolate <=> Tetrahydrofolate. Tetrahydrofolate + NAD+ <=> Dihydrofolate + NADH + H+ (R00936, EC 1.5.1.3). Catalysed by dihydrofolate reductase: KSS97_27525. Alternatively: Tetrahydrofolate + NADP+ <=> Dihydrofolate + NADPH + H+ (R00939, EC 1.5.1.3). Catalysed by dihydrofolate reductase: KSS97_27525.

## Pyridoxal phosphate biosynthesis, erythrose-4P => pyridoxal-P (module M00124, complete in this genome)
Step 1: D-Erythrose 4-phosphate <=> 4-Phospho-D-erythronate. D-Erythrose 4-phosphate + NAD+ + H2O <=> 4-Phospho-D-erythronate + NADH + H+ (R01825, EC 1.2.1.72). Catalysed by D-erythrose 4-phosphate dehydrogenase: epd (KSS97_27055).
Step 2: 4-Phospho-D-erythronate <=> 2-Oxo-3-hydroxy-4-phosphobutanoate. 4-Phospho-D-erythronate + NAD+ <=> 2-Oxo-3-hydroxy-4-phosphobutanoate + NADH + H+ (R04210, EC 1.1.1.290). Catalysed by erythronate-4-phosphate dehydrogenase: pdxB (KSS97_10000).
Step 3: 2-Oxo-3-hydroxy-4-phosphobutanoate <=> O-Phospho-4-hydroxy-L-threonine. O-Phospho-4-hydroxy-L-threonine + 2-Oxoglutarate <=> 2-Oxo-3-hydroxy-4-phosphobutanoate + L-Glutamate (R05085, EC 2.6.1.52). Catalysed by phosphoserine aminotransferase: serC (KSS97_20755).
Step 4: O-Phospho-4-hydroxy-L-threonine => 2-Amino-3-oxo-4-phosphonooxybutyrate. O-Phospho-4-hydroxy-L-threonine + NAD+ <=> 2-Amino-3-oxo-4-phosphonooxybutyrate + NADH + H+ (R05681, EC 1.1.1.262). Catalysed by 4-hydroxythreonine-4-phosphate dehydrogenase: pdxA (KSS97_26420).
Step 5: 2-Amino-3-oxo-4-phosphonooxybutyrate => 3-Amino-2-oxopropyl phosphate. 2-Amino-3-oxo-4-phosphonooxybutyrate <=> 3-Amino-2-oxopropyl phosphate + CO2 (R07406, EC 1.1.1.262). Catalysed by 4-hydroxythreonine-4-phosphate dehydrogenase: pdxA.
Step 6: 3-Amino-2-oxopropyl phosphate => Pyridoxine phosphate. 3-Amino-2-oxopropyl phosphate + 1-Deoxy-D-xylulose 5-phosphate <=> Pyridoxine phosphate + Orthophosphate + 2 H2O (R05838, EC 2.6.99.2). Catalysed by pyridoxine 5-phosphate synthase: pdxJ (KSS97_06490).
Step 7: Pyridoxine phosphate => Pyridoxal phosphate. Pyridoxine phosphate + Oxygen <=> Hydrogen peroxide + Pyridoxal phosphate (R00278, EC 1.4.3.5). Catalysed by pyridoxamine 5'-phosphate oxidase: pdxH (KSS97_14495), pdxH (KSS97_22660).

## Pyrimidine ribonucleotide biosynthesis, UMP => UDP/UTP,CDP/CTP (module M00052, complete in this genome)
Step 1: UMP <=> UDP. ATP + UMP <=> ADP + UDP (R00158, EC 2.7.4.22). Catalysed by uridylate kinase: pyrH (KSS97_23270).
Step 2: UDP <=> UTP. ATP + UDP <=> ADP + UTP (R00156, EC 2.7.4.6). Catalysed by nucleoside-diphosphate kinase: ndk (KSS97_23825).
Step 3: UTP => CTP. ATP + UTP + Ammonia <=> ADP + Orthophosphate + CTP (R00571, EC 6.3.4.2). Catalysed by CTP synthase: KSS97_23190. Alternatively: ATP + UTP + L-Glutamine + H2O <=> ADP + Orthophosphate + CTP + L-Glutamate (R00573, EC 6.3.4.2). Catalysed by CTP synthase: KSS97_23190.
Step 4: CTP <=> CDP. ATP + CDP <=> ADP + CTP (R00570, EC 2.7.4.6). Catalysed by nucleoside-diphosphate kinase: ndk.

## NAD biosynthesis, aspartate => quinolinate => NAD (module M00115, complete in this genome)
Step 1: L-Aspartate => Iminoaspartate. L-Aspartate + Oxygen <=> Iminoaspartate + Hydrogen peroxide (R00481, EC 1.4.3.16). Catalysed by L-aspartate oxidase: nadB (KSS97_21845).
Step 2: Iminoaspartate => Quinolinate. Quinolinate + 2 H2O + Orthophosphate <=> Iminoaspartate + Glycerone phosphate (R04292, EC 2.5.1.72). Catalysed by quinolinate synthase: nadA (KSS97_07140).
Step 3: Quinolinate => Nicotinate D-ribonucleotide. Nicotinate D-ribonucleotide + Diphosphate + CO2 <=> Quinolinate + 5-Phospho-alpha-D-ribose 1-diphosphate (R03348, EC 2.4.2.19). Catalysed by nicotinate-nucleotide pyrophosphorylase (carboxylating): nadC (KSS97_05150).
Step 4: Nicotinate D-ribonucleotide => Deamino-NAD+. ATP + Nicotinate D-ribonucleotide <=> Diphosphate + Deamino-NAD+ (R03005, EC 2.7.7.18). Catalysed by nicotinate-nucleotide adenylyltransferase: KSS97_00825, nadD (KSS97_25435).
Step 5: Deamino-NAD+ => NAD+. ATP + Deamino-NAD+ + Ammonia <=> AMP + Diphosphate + NAD+ (R00189, EC 6.3.1.5). Catalysed by NAD+ synthase: nadE (KSS97_00810), nadE (KSS97_03965).

## Pantothenate biosynthesis, valine/L-aspartate => pantothenate (module M00119, complete in this genome)
Step 1: L-Valine <=> 3-Methyl-2-oxobutanoic acid. L-Valine + 2-Oxoglutarate <=> 3-Methyl-2-oxobutanoic acid + L-Glutamate (R01214, EC 2.6.1.42). Catalysed by branched-chain amino acid aminotransferase: KSS97_11400.
Step 2: 3-Methyl-2-oxobutanoic acid => 2-Dehydropantoate. 5,10-Methylenetetrahydrofolate + 3-Methyl-2-oxobutanoic acid + H2O <=> Tetrahydrofolate + 2-Dehydropantoate (R01226, EC 2.1.2.11). Catalysed by 3-methyl-2-oxobutanoate hydroxymethyltransferase: panB (KSS97_24670).
Step 3: 2-Dehydropantoate => (R)-Pantoate. (R)-Pantoate + NADP+ <=> 2-Dehydropantoate + NADPH + H+ (R02472, EC 1.1.1.169). Catalysed by 2-dehydropantoate 2-reductase: KSS97_06985, KSS97_20460.
Step 4: New starting compound: L-Aspartate => beta-Alanine. L-Aspartate <=> beta-Alanine + CO2 (R00489, EC 4.1.1.11). Catalysed by aspartate 1-decarboxylase: KSS97_24680.
Step 5: (R)-Pantoate + beta-Alanine => Pantothenate. ATP + (R)-Pantoate + beta-Alanine <=> AMP + Diphosphate + Pantothenate (R02473, EC 6.3.2.1). Catalysed by pantoate--beta-alanine ligase: panC (KSS97_24675).

## Coenzyme A biosynthesis, pantothenate => CoA (module M00120, complete in this genome)
Step 1: Pantothenate => D-4'-Phosphopantothenate. ATP + Pantothenate <=> ADP + D-4'-Phosphopantothenate (R03018, EC 2.7.1.33). Catalysed by type III pantothenate kinase: KSS97_26215.
Step 2: D-4'-Phosphopantothenate => (R)-4'-Phosphopantothenoyl-L-cysteine. CTP + D-4'-Phosphopantothenate + L-Cysteine <=> CMP + Diphosphate + (R)-4'-Phosphopantothenoyl-L-cysteine (R04231, EC 6.3.2.5). Catalysed by phosphopantothenoylcysteine decarboxylase / phosphopantothenate---cysteine ligase: coaBC (KSS97_00125).
Step 3: (R)-4'-Phosphopantothenoyl-L-cysteine => Pantetheine 4'-phosphate. (R)-4'-Phosphopantothenoyl-L-cysteine <=> Pantetheine 4'-phosphate + CO2 (R03269, EC 4.1.1.36). Catalysed by phosphopantothenoylcysteine decarboxylase / phosphopantothenate---cysteine ligase: coaBC.
Step 4: Pantetheine 4'-phosphate => Dephospho-CoA. ATP + Pantetheine 4'-phosphate <=> Diphosphate + Dephospho-CoA (R03035, EC 2.7.7.3). Catalysed by pantetheine-phosphate adenylyltransferase: coaD (KSS97_27460).
Step 5: Dephospho-CoA => CoA. ATP + Dephospho-CoA <=> ADP + CoA (R00130, EC 2.7.1.24). Catalysed by dephospho-CoA kinase: coaE (KSS97_24735).

## Biotin biosynthesis, pimeloyl-ACP/CoA => biotin (module M00123, complete in this genome)
Step 1: Pimeloyl-[acyl-carrier protein] => 8-Amino-7-oxononanoate. Pimeloyl-[acyl-carrier protein] + L-Alanine <=> 8-Amino-7-oxononanoate + Acyl-carrier protein + CO2 (R10124, EC 2.3.1.47). Catalysed by 8-amino-7-oxononanoate synthase: KSS97_17850, bioF (KSS97_26640).
Step 2: New starting compound: Pimeloyl-CoA => 8-Amino-7-oxononanoate. Pimeloyl-CoA + L-Alanine <=> 8-Amino-7-oxononanoate + CoA + CO2 (R03210, EC 2.3.1.47). Catalysed by 8-amino-7-oxononanoate synthase: KSS97_17850, bioF.
Step 3: 8-Amino-7-oxononanoate => 7,8-Diaminononanoate. S-Adenosyl-L-methionine + 8-Amino-7-oxononanoate <=> S-Adenosyl-4-methylthio-2-oxobutanoate + 7,8-Diaminononanoate (R03231, EC 2.6.1.62). Catalysed by adenosylmethionine---8-amino-7-oxononanoate aminotransferase: KSS97_27160.
Step 4: 7,8-Diaminononanoate => Dethiobiotin. ATP + 7,8-Diaminononanoate + CO2 <=> ADP + Orthophosphate + Dethiobiotin (R03182, EC 6.3.3.3). Catalysed by dethiobiotin synthetase: bioD (KSS97_26625).
Step 5: Dethiobiotin => Biotin. Dethiobiotin + Sulfur donor + 2 S-Adenosyl-L-methionine + 2 e- + 2 H+ <=> Biotin + 2 L-Methionine + 2 5'-Deoxyadenosine (R01078, EC 2.8.1.6). Catalysed by biotin synthase: bioB (KSS97_26645).

## Molybdenum cofactor biosynthesis, GTP => molybdenum cofactor (module M00880, complete in this genome)
Step 1: GTP => (8S)-3',8-Cyclo-7,8-dihydroguanosine 5'-triphosphate. GTP + S-Adenosyl-L-methionine + Reduced acceptor <=> (8S)-3',8-Cyclo-7,8-dihydroguanosine 5'-triphosphate + 5'-Deoxyadenosine + L-Methionine + Acceptor (R09394, EC 4.1.99.22). Catalysed by GTP 3',8-cyclase: KSS97_09095, moaA (KSS97_14580).
Step 2: (8S)-3',8-Cyclo-7,8-dihydroguanosine 5'-triphosphate => Precursor Z. (8S)-3',8-Cyclo-7,8-dihydroguanosine 5'-triphosphate + H2O <=> Precursor Z + Diphosphate (R11372, EC 4.6.1.17). Catalysed by cyclic pyranopterin monophosphate synthase: moaC (KSS97_06315).
Step 3: Precursor Z => Molybdopterin. Precursor Z + 2 Thiocarboxy-[sulfur-carrier protein] <=> Molybdopterin + 2 Sulfur-carrier protein (R09395, EC 2.8.1.12). Catalysed by molybdopterin synthase catalytic subunit: moaE (KSS97_06325).
